Model Exported from COBRA Toolbox (hongzhonglu/yeast_GEM_multi_omics_analysis): Vitamin b6 metabolism
Organism: Saccharomyces cerevisiae S288C
7 reactions and 3 genes.

1. 4-hydroxy-L-threonine synthase
   4-(phosphonooxy)-L-threonine + H2O => 4-hydroxy-L-threonine + phosphate  (cytoplasm)
   Genes: THR4

2. pyridoxamine 5'-phosphate oxidase
   H2O + oxygen + pyridoxamine 5'-phosphate => ammonium + hydrogen peroxide + pyridoxal 5'-phosphate  (cytoplasm)
   Genes: PDX3

3. pyridoxine oxidase
   oxygen + pyridoxine => hydrogen peroxide + pyridoxal  (cytoplasm)
   Genes: PDX3

4. pyridoxal oxidase
   ammonium + 2 H2O + 0.5 oxygen + pyridoxal => 2 hydrogen peroxide + pyridoxamine  (cytoplasm)
   Genes: PDX3

5. pyridoxamine phosphatase
   H2O + pyridoxamine 5'-phosphate => phosphate + pyridoxamine  (cytoplasm)

6. pyridoxine kinase
   ATP + pyridoxine => ADP + H+ + pyridoxine 5'-phosphate  (cytoplasm)
   Genes: BUD16

7. pyridoxine 5'-phosphate oxidase
   oxygen + pyridoxine 5'-phosphate => hydrogen peroxide + pyridoxal 5'-phosphate  (cytoplasm)
   Genes: PDX3
   Note: rxnDirection curated (PR #227)